Pathway: Degradation of aromatic compounds - Mannheimia granulomatis
KEGG pathway mgra01220
Organism: Mannheimia granulomatis (Prokaryotes > Bacteria > other Gammaproteobacteria > Mannheimia)
The steps and any description are KEGG's general ones. This genome's genes are matched to them by orthology.
Only part of this genome's gene assignments is listed here.
Class: Pathway map

[Reactions]
* Phenol => 4-Hydroxybenzoate. 4-Hydroxybenzoate <=> Phenol + CO2 (R01238, EC 4.1.1.61). Catalysed by flavin prenyltransferase: A4G16_04650.
